blankName (saracardoso/Metabolic_Models): Lysine metabolism
Organism: Homo sapiens
37 reactions and 46 genes.

1. MAR04239, EC 1.2.4.2
   2-oxoadipate + CoA + NAD+ => CO2 + glutaryl-CoA + NADH  (mitochondria)
   Genes: DLD and OGDH and DLST
   Evidence: PMID 10676873

2. Acyl Coenzyme A Dehydrogenase for Glutaryl Coenzyme A, Forming Trans-Delta-2-Glutaryl Coenzyme A (MAR11513)
   FAD + glutaryl-CoA => FADH2 + Trans-Delta-2-Glutaryl Coenzyme A  (mitochondria)
   Evidence: PMID 16573641, 18348873, 16111821

3. Acyl Coenzyme A Dehydrogenase for Glutaryl Coenzyme A, Forming 3-Hydroxy-Glutaryl Coenzyme A (MAR11514)
   H2O + Trans-Delta-2-Glutaryl Coenzyme A => 3-Hydroxy-Glutaryl Coenzyme A  (mitochondria)
   Evidence: PMID 16573641, 18348873, 16111821

4. Formation of 3-Hydroxy-Glutarate (MAR11515)
   H2O + 3-Hydroxy-Glutaryl Coenzyme A => CoA + H+ + 3-Hydroxy-Glutarate  (mitochondria)
   Evidence: PMID 16573641, 18348873, 16111821

5. Formation of Glutaconyl Coenzyme A (MAR11520)
   FAD + glutaryl-CoA => FADH2 + Glutaconyl Coenzyme A  (mitochondria)
   Evidence: PMID 16573641, 18348873, 16111821, 15922108 Closed in the default model.

6. Formation of Glutaconic Acid (MAR11521)
   H2O + Glutaconyl Coenzyme A => CoA + H+ + Glutaconate  (mitochondria)
   Evidence: PMID 16573641, 18348873, 16111821, 15922108 Closed in the default model.

7. MAR04596, EC 2.6.1.39
   2-oxoadipate + glutamate => AKG + L-2-aminoadipate  (cytosol)
   Genes: AADAT
   Evidence: PMID 8087205 Closed in the default model.

8. MAR06979, EC 1.14.11.8
   AKG + N6,N6,N6-trimethyl-L-lysine + O2 => 3-hydroxy-N6,N6,N6-trimethyl-L-lysine + CO2 + succinate  (cytosol)
   Genes: TMLHE

9. MAR06980, EC 2.1.2.1
   3-hydroxy-N6,N6,N6-trimethyl-L-lysine + H+ => 4-trimethylammoniobutanal + glycine  (cytosol)
   Genes: SHMT2

10. MAR06981, EC 1.2.1.47
   4-trimethylammoniobutanal + H2O + NAD+ => gamma-butyrobetaine + 2 H+ + NADH  (cytosol)
   Genes: ALDH9A1

11. MAR06982, EC 1.4.11.1
   AKG + gamma-butyrobetaine + O2 => CO2 + L-carnitine + succinate  (cytosol)
   Genes: BBOX1 Closed in the default model.

12. MAR04599, EC 1.2.4.2
   2-oxoadipate + H+ + lipoamide => CO2 + S-glutaryldihydrolipoamide  (mitochondria)
   Genes: OGDH or DHTKD1 or OGDHL
   Evidence: PMID 10676873

13. MAR06415, EC 2.3.1.61
   CoA + S-glutaryldihydrolipoamide => dihydrolipoamide + glutaryl-CoA  (mitochondria)
   Genes: DLST
   Evidence: PMID 9620315

14. MAR04740, EC 1.14.17.1
   1-piperideine-6-carboxylate + H+ + H2O => 2-aminoadipate 6-semialdehyde  (cytosol)
   Evidence: PMID 3443096, 3443096, 7759508, 7759508, 9763470, 3443096, 7759508, 3443096, 9763470, 7759508, 3443096, 9763470, 7759508, 9763470, 3443096, 9763470, 7759508, 3443096, 3443096, 9763470, 7759508, 9763470, 7759508, 3443096, 9763470, 7759508, 3443096, 9763470, 7759508, 9763470 Closed in the default model.

15. MAR04737, EC 1.2.1.31
   2-aminoadipate 6-semialdehyde + H2O + NAD+ => 2 H+ + L-2-aminoadipate + NADH  (cytosol)
   Genes: ALDH7A1
   Evidence: PMID 2160277

16. MAR08017
   H2O + lysine + O2 => 6-amino-2-oxohexanoate + H+ + H2O2 + NH3  (peroxisome)

17. MAR08018
   6-amino-2-oxohexanoate => delta1-piperideine-2-carboxylate + H2O  (peroxisome)

18. MAR08019
   delta1-piperideine-2-carboxylate + H+ + NADH => L-pipecolate + NAD+  (peroxisome)

19. MAR08021, EC 1.5.3.1, 1.5.3.7
   L-pipecolate + O2 => 1-piperideine-6-carboxylate + H+ + H2O2  (peroxisome)
   Genes: PIPOX Closed in the default model.

20. MAR08025, EC 2.1.1.43
   [protein]-L-lysine + SAM => H+ + histone-N6-methyl-L-lysine + SAH  (nucleus)
   Genes: (KMT2C and KMT2B) or (KMT2C and KMT2D) or KMT2E or SETD1A or SUV39H1 or DOT1L or EZH2 or EZH1 or NSD2 or KMT5B or ASH1L or KMT2A or KMT5C or SETDB2 or SETD1B or SETDB1 or SETD7 or NSD3 or SUV39H2 or NSD1 or SETMAR or EHMT1 or SETD2 or KMT5A or EHMT2

21. MAR08026, EC 2.1.1.43
   histone-N6-methyl-L-lysine + SAM => [protein]-N6,N6-dimethyl-L-lysine + H+ + SAH  (nucleus)
   Genes: (KMT2C and KMT2B) or (KMT2C and KMT2D) or KMT2E or SETD1A or SUV39H1 or DOT1L or EZH2 or EZH1 or NSD2 or KMT5B or ASH1L or KMT2A or KMT5C or SETDB2 or SETD1B or SETDB1 or SETD7 or NSD3 or SUV39H2 or NSD1 or SETMAR or EHMT1 or SETD2 or KMT5A or EHMT2

22. MAR08027, EC 2.1.1.43
   [protein]-N6,N6-dimethyl-L-lysine + SAM => [protein]-N6,N6,N6-trimethyl-L-lysine + H+ + SAH  (nucleus)
   Genes: (KMT2C and KMT2B) or (KMT2C and KMT2D) or KMT2E or SETD1A or SUV39H1 or DOT1L or EZH2 or EZH1 or NSD2 or KMT5B or ASH1L or KMT2A or KMT5C or SETDB2 or SETD1B or SETDB1 or SETD7 or NSD3 or SUV39H2 or NSD1 or SETMAR or EHMT1 or SETD2 or KMT5A or EHMT2

23. MAR08029, EC 3.4.21.89, 3.4.-.-
   [protein]-N6,N6,N6-trimethyl-L-lysine + H2O => H+ + N6,N6,N6-trimethyl-L-lysine + [protein]  (endoplasmic reticulum)
   Genes: SPCS1 and SPCS2 and SPCS3 and SEC11A and SEC11C

24. Hydroxylation of 2-Oxoadipate (MAR09935), EC 1.1.1.172
   2-oxoadipate + H+ + NADH => NAD+ + 2-Hydroxyadipic Acid  (cytosol)
   Evidence: PMID 21962087 Closed in the default model.

25. Hydrolysis of Acetyl-Lysine (MAR09952), EC 3.5.1.17
   H2O + Acetyl-L-Lysine => acetate + lysine  (cytosol)
   Evidence: PMID 21962087 Closed in the default model.

26. MAR06974
   [protein] + lysine => [protein]-L-lysine + H2O  (cytosol)

27. MAR06975, EC 2.1.1.43
   [protein]-L-lysine + SAM => [protein]-N6-methyl-L-lysine + H+ + SAH  (cytosol)
   Genes: (KMT2C and KMT2B) or (KMT2C and KMT2D) or KMT2E or SETD1A or SUV39H1 or DOT1L or NSD2 or KMT5B or ASH1L or KMT2A or KMT5C or SETDB2 or SETD1B or SETDB1 or SETD7 or NSD3 or SUV39H2 or NSD1 or SETMAR or EHMT1 or SETD2 or KMT5A or SMYD3 or EHMT2

28. MAR06976, EC 2.1.1.43
   [protein]-N6-methyl-L-lysine + SAM => [protein]-N6,N6-dimethyl-L-lysine + H+ + SAH  (cytosol)
   Genes: (KMT2C and KMT2B) or (KMT2C and KMT2D) or KMT2E or SETD1A or SUV39H1 or DOT1L or NSD2 or KMT5B or ASH1L or KMT2A or KMT5C or SETDB2 or SETD1B or SETDB1 or SETD7 or NSD3 or SUV39H2 or NSD1 or SETMAR or EHMT1 or SETD2 or KMT5A or SMYD3 or EHMT2

29. MAR06977, EC 2.1.1.43
   [protein]-N6,N6-dimethyl-L-lysine + SAM => [protein]-N6,N6,N6-trimethyl-L-lysine + H+ + SAH  (cytosol)
   Genes: (KMT2C and KMT2B) or (KMT2C and KMT2D) or KMT2E or SETD1A or SUV39H1 or DOT1L or NSD2 or KMT5B or ASH1L or KMT2A or KMT5C or SETDB2 or SETD1B or SETDB1 or SETD7 or NSD3 or SUV39H2 or NSD1 or SETMAR or EHMT1 or SETD2 or KMT5A or SMYD3 or EHMT2

30. MAR06978, EC 3.4.21.89, 3.4.-.-
   [protein]-N6,N6,N6-trimethyl-L-lysine + H2O => [protein] + H+ + N6,N6,N6-trimethyl-L-lysine  (cytosol)
   Genes: SPCS1 and SPCS2 and SPCS3 and SEC11A and SEC11C

31. Formation of Homocitrulline (MAR09940), EC 2.1.3.8
   carbamoyl-phosphate + lysine <=> H+ + Pi + Homocitrulline  (cytosol)
   Evidence: PMID 21962087

32. Acetylation of Lysine (MAR10358)
   acetyl-CoA + lysine => CoA + H+ + Acetyl-L-Lysine  (mitochondria)
   Evidence: PMID 21962087 Closed in the default model.

33. MAR04288, EC 1.5.1.8
   AKG + H+ + lysine + NADPH => H2O + NADP+ + saccharopine  (mitochondria)
   Genes: AASS Closed in the default model.

34. MAR04667, EC 1.5.1.9
   H2O + NAD+ + saccharopine => 2-aminoadipate 6-semialdehyde + glutamate + H+ + NADH  (mitochondria)
   Genes: AASS or SCCPDH
   Evidence: PMID 235294, 4774398 Closed in the default model.

35. MAR04739, EC 1.2.1.31
   2-aminoadipate 6-semialdehyde + H2O + NAD+ => 2 H+ + L-2-aminoadipate + NADH  (mitochondria)
   Genes: ALDH7A1 Closed in the default model.

36. MAR04597, EC 2.6.1.39
   2-oxoadipate + glutamate <=> AKG + L-2-aminoadipate  (mitochondria)
   Genes: AADAT
   Evidence: PMID 8087205

37. MAR04668, EC 1.5.1.10
   H2O + NADP+ + saccharopine => 2-aminoadipate 6-semialdehyde + glutamate + H+ + NADPH  (mitochondria)
   Genes: AASS
   Evidence: PMID 2117549 Closed in the default model.

Genes: DLD, OGDH, DLST, AASS, AADAT, DHTKD1, OGDHL, SCCPDH, ALDH7A1, KMT2C, KMT2B, KMT2D, KMT2E, SETD1A, SUV39H1, DOT1L, NSD2, KMT5B, ASH1L, KMT2A, KMT5C, SETDB2, SETD1B, SETDB1, SETD7, NSD3, SUV39H2, NSD1, SETMAR, EHMT1, SETD2, KMT5A, SMYD3, EHMT2, SPCS1, SPCS2, SPCS3, SEC11A, SEC11C, TMLHE, SHMT2, ALDH9A1, BBOX1, PIPOX, EZH2, EZH1